Cyanoamino acid metabolism - Bacillus spizizenii TU-B-10
KEGG pathway bst00460
Organism: Bacillus spizizenii TU-B-10 (Prokaryotes > Bacteria > Bacilli > Bacillus)
The steps and any description are KEGG's general ones. This genome's genes are matched to them by orthology.
Class: Metabolism > Metabolism of other amino acids

Reactions
* L-Asparagine => L-Aspartate. L-Asparagine + H2O <=> L-Aspartate + Ammonia (R00485, EC 3.5.1.1). Catalysed by L-asparaginase: GYO_0470, GYO_2594, GYO_2851.
* 3-Cyano-L-alanine => gamma-Glutamyl-beta-cyanoalanine. 3-Cyano-L-alanine + L-Glutamate <=> gamma-Glutamyl-beta-cyanoalanine + H2O (R03970, EC 2.3.2.2). Catalysed by gamma-glutamyltranspeptidase / glutathione hydrolase: GYO_2212, GYO_3966.
* 3-Aminopropiononitrile => gamma-Glutamyl-beta-aminopropiononitrile. 3-Aminopropiononitrile + L-Glutamate <=> gamma-Glutamyl-beta-aminopropiononitrile + H2O (R03971, EC 2.3.2.2). Catalysed by gamma-glutamyltranspeptidase / glutathione hydrolase: GYO_2212, GYO_3966.
* Glycine <=> L-Serine. 5,10-Methylenetetrahydrofolate + Glycine + H2O <=> Tetrahydrofolate + L-Serine (R00945, EC 2.1.2.1). Catalysed by glycine hydroxymethyltransferase: GYO_4065.
